One subsystem of agita_genomic (mishakula-group/Dechloromonas_agitata_GSM), a genome-scale metabolic model of an organism or community that the file does not name: 9 reactions and 11 genes.
The model file names no subsystems; reactions are grouped by the subsystem or pathway that their identifiers have in BiGG, VMH, KEGG or MetaCyc, so a group may be only a fragment of its pathway.

reaction | equation | compartment | EC | gene rule | PMID
Acetyl-CoA:acetyl-CoA C-acetyltransferase | 2 Acetyl-CoA0 [agitata_c] + 0.01 agitata_ACACT1_agitata_c upper bound [fraction_reaction] <-> Acetoacetyl-CoA0 [agitata_c] + CoA0 [agitata_c] + 0.01 agitata_ACACT1_agitata_c lower bound [fraction_reaction] | several | 2.3.1.9, 2.3.1.16 | agitata_NZ_KI912532_1_2087574_2088746 or agitata_NZ_KI912532_1_2268105_2269373 or agitata_NZ_KI912532_1_2276265_2277458 or agitata_NZ_KI912532_1_265185_263995 or agitata_NZ_KI912532_1_784448_785629 | -
L-Tryptophan:2-oxoglutarate aminotransferase | 2-Oxoglutarate0 [agitata_c] + L-Tryptophan0 [agitata_c] + 0.01 agitata_TRPTA_agitata_c upper bound [fraction_reaction] <-> L-Glutamate0 [agitata_c] + Indolepyruvate0 [agitata_c] + 0.01 agitata_TRPTA_agitata_c lower bound [fraction_reaction] | several | 2.6.1.1, 2.6.1.57, 2.6.1.27 | agitata_NZ_KI912532_1_2686672_2685488 | -
5-Hydroxy-L-tryptophan:2-oxoglutarate aminotransferase | 2-Oxoglutarate0 [agitata_c] + 5-Hydroxy-L-tryptophan0 [agitata_c] + 0.01 agitata_rxn01947_agitata_c0_agitata_c upper bound [fraction_reaction] <-> 5-Hydroxyindolepyruvate0 [agitata_c] + L-Glutamate0 [agitata_c] + 0.01 agitata_rxn01947_agitata_c0_agitata_c lower bound [fraction_reaction] | several | 2.6.1.1, 2.6.1.57, 2.6.1.27 | agitata_NZ_KI912532_1_2686672_2685488 | -
indole-3-ethanol:NADP+ oxidoreductase | Tryptophol0 [agitata_c] + NADP0 [agitata_c] + 0.01 agitata_rxn01939_agitata_c0_agitata_c upper bound [fraction_reaction] <-> H+0 [agitata_c] + Indoleacetaldehyde0 [agitata_c] + NADPH0 [agitata_c] + 0.01 agitata_rxn01939_agitata_c0_agitata_c lower bound [fraction_reaction] | several | 1.1.1.2 | agitata_NZ_KI912532_1_2258826_2259962 | -
S-Adenosyl-L-homocysteine:N-acetylserotonin O-methyltransferase | S-Adenosyl-L-methionine0 [agitata_c] + N-Acetylserotonin0 [agitata_c] + 0.01 agitata_rxn02244_agitata_c0_agitata_c upper bound [fraction_reaction] <-> S-Adenosyl-homocysteine0 [agitata_c] + Melatonin0 [agitata_c] + H+0 [agitata_c] + 0.01 agitata_rxn02244_agitata_c0_agitata_c lower bound [fraction_reaction] | several | 2.1.1.4 | agitata_NZ_KI912532_1_654248_653067 | -
S-Adenosyl-L-methionine:N-acetylserotonin O-methyltransferase | S-Adenosyl-L-methionine0 [agitata_c] + 5-Hydroxyindoleacetate0 [agitata_c] + 0.01 agitata_rxn03356_agitata_c0_agitata_c upper bound [fraction_reaction] <-> 5-Methoxyindoleacetate0 [agitata_c] + S-Adenosyl-homocysteine0 [agitata_c] + H+0 [agitata_c] + 0.01 agitata_rxn03356_agitata_c0_agitata_c lower bound [fraction_reaction] | several | 2.1.1.4 | agitata_NZ_KI912532_1_654248_653067 | -
2-Aminomuconate semialdehyde:NAD+ 6-oxidoreductase | 2-Aminomuconate semialdehyde0 [agitata_c] + H2O0 [agitata_c] + NAD0 [agitata_c] + 0.01 agitata_rxn02744_agitata_c0_agitata_c upper bound [fraction_reaction] <-> o-Aminomuconate0 [agitata_c] + 3 H+0 [agitata_c] + NADH0 [agitata_c] + 0.01 agitata_rxn02744_agitata_c0_agitata_c lower bound [fraction_reaction] | several | 1.2.1.32 | agitata_NZ_KI912532_1_1338042_1336594 or agitata_NZ_KI912532_1_1972421_1970919 | -
5-Hydroxyindoleacetaldehyde:NAD+ oxidoreductase | 5-Hydroxyindoleacetaldehyde0 [agitata_c] + H2O0 [agitata_c] + NAD0 [agitata_c] + 0.01 agitata_rxn03354_agitata_c0_agitata_c upper bound [fraction_reaction] <-> 5-Hydroxyindoleacetate0 [agitata_c] + 2 H+0 [agitata_c] + NADH0 [agitata_c] + 0.01 agitata_rxn03354_agitata_c0_agitata_c lower bound [fraction_reaction] | several | 1.2.1.3, 1.1.1.70 | agitata_NZ_KI912532_1_1338042_1336603 or agitata_NZ_KI912532_1_1972421_1970919 | -
Indole-3-acetaldehyde:NAD+ oxidoreductase | H2O0 + Indoleacetaldehyde0 + NAD0 -> 2 H+0 + Indoleacetate0 + NADH0 | agitata_c | 1.2.1.3, 1.1.1.70 | agitata_NZ_KI912532_1_1338042_1336603 or agitata_NZ_KI912532_1_1972421_1970919 | - Closed in the default model.

Genes: agitata_NZ_KI912532_1_2087574_2088746, agitata_NZ_KI912532_1_2268105_2269373, agitata_NZ_KI912532_1_2276265_2277458, agitata_NZ_KI912532_1_265185_263995, agitata_NZ_KI912532_1_784448_785629, agitata_NZ_KI912532_1_2686672_2685488, agitata_NZ_KI912532_1_1338042_1336603, agitata_NZ_KI912532_1_1972421_1970919, agitata_NZ_KI912532_1_2258826_2259962, agitata_NZ_KI912532_1_654248_653067, agitata_NZ_KI912532_1_1338042_1336594

Subsystem: Tryptophan metabolism